Pyrimidine metabolism in an organism or community that the file does not name
Subsystem of SRR9206371.asm1 (Gibbons-Lab/2021_microbiome_course_data), a genome-scale metabolic model of an organism or community that the file does not name. It holds 19 reactions and 5 genes.
The model file names no subsystems; reactions are grouped by the subsystem or pathway that their identifiers have in BiGG, VMH, KEGG or MetaCyc, so a group may be only a fragment of its pathway.

1. DATP:uridine 5'-phosphotransferase (DATUP), EC 2.7.1.48
   DATP + Uridine => DADP + H+ + UMP  (cytosol)
   Genes: k141_62_264
   KEGG R01549; MetaNetX MNXR97177

2. DCMP deaminase (DCMPDA), EC 3.5.4.12
   DCMP + H2O + H+ => DUMP + Ammonium  (cytosol)
   Genes: k141_71_27
   Rhea 22924, 22925; KEGG R01663; MetaNetX MNXR97185

3. DCTP:uridine 5'-phosphotransferase (DCTUP), EC 2.7.1.48
   DCTP + Uridine => DCDP + H+ + UMP  (cytosol)
   Genes: k141_62_264
   KEGG R02327; MetaNetX MNXR97206

4. DGTP:uridine 5'-phosphotransferase (DGTUP), EC 2.7.1.48
   DGTP + Uridine => DGDP + H+ + UMP  (cytosol)
   Genes: k141_62_264
   KEGG R01880; MetaNetX MNXR97351

5. Dihydropyrimidinase (DHPD), EC 3.5.2.2
   5,6-dihydrouracil + H2O => N-Carbamoyl-beta-alanine + H+  (cytosol)
   Genes: k141_26_178
   Rhea 16121, 16122; KEGG R02269; MetaNetX MNXR97432

6. Beta-ureidopropionase (BUPN), EC 3.5.1.6
   N-Carbamoyl-beta-alanine + H2O + 2 H+ => Beta-Alanine + CO2 + Ammonium  (cytosol)
   Rhea 11184, 11185; KEGG R00905; MetaNetX MNXR96347

7. DTTP:uridine 5'-phosphotransferase (DTTUP), EC 2.7.1.48
   DTTP + Uridine => DTDP + H+ + UMP  (cytosol)
   Genes: k141_62_264
   KEGG R02097; MetaNetX MNXR97811

8. DUTP:uridine 5'-phosphotransferase (DUTUP), EC 2.7.1.48
   DUTP + Uridine => DUDP + H+ + UMP  (cytosol)
   Genes: k141_62_264
   KEGG R02332; MetaNetX MNXR97823

9. DUTP:cytidine 5'-phosphotransferase (DUTCP), EC 2.7.1.48
   Cytidine + DUTP <=> CMP + DUDP + H+  (cytosol)
   Genes: k141_62_264
   KEGG R02372; MetaNetX MNXR97821

10. Pyrimidine-nucleoside phosphorylase (cytosine) (PYNP1), EC 2.4.2.2
   Cytosine + Alpha-D-Ribose 1-phosphate <=> Cytidine + Phosphate  (cytosol)
   KEGG R02296; MetaNetX MNXR103376

11. DATP:cytidine 5'-phosphotransferase (DATCY), EC 2.7.1.48
   Cytidine + DATP => CMP + DADP + H+  (cytosol)
   Genes: k141_62_264
   KEGG R01548; MetaNetX MNXR97172

12. DCTP:cytidine 5'-phosphotransferase (DCTCP), EC 2.7.1.48
   Cytidine + DCTP => CMP + DCDP + H+  (cytosol)
   Genes: k141_62_264
   KEGG R02371; MetaNetX MNXR97200

13. DGTP:cytidine 5'-phosphotransferase (DGTCY), EC 2.7.1.48
   Cytidine + DGTP => CMP + DGDP + H+  (cytosol)
   Genes: k141_62_264
   KEGG R02091; MetaNetX MNXR97326

14. DTTP:cytidine 5'-phosphotransferase (DTTGY), EC 2.7.1.48
   Cytidine + DTTP => CMP + DTDP + H+  (cytosol)
   Genes: k141_62_264
   KEGG R02096; MetaNetX MNXR97808

15. ITP:cytidine 5'-phosphotransferase (ITCY), EC 2.7.1.48
   Cytidine + ITP => CMP + H+ + IDP  (cytosol)
   Genes: k141_56_32 or k141_62_264
   KEGG R00962; MetaNetX MNXR100885

16. Pyruvate kinase(5) (PYK5), EC 2.7.1.40
   H+ + IDP + Phosphoenolpyruvate => ITP + Pyruvate  (cytosol)
   Genes: k141_25_57
   KEGG R00724; MetaNetX MNXR103374

17. Uridine kinase (ITP:Uridine) (URIK3), EC 2.7.1.48
   ITP + Uridine => H+ + IDP + UMP  (cytosol)
   Genes: k141_56_32 or k141_62_264
   KEGG R00970; MetaNetX MNXR105164

18. UTP:cytidine 5'-phosphotransferase (UTCY), EC 2.7.1.48
   Cytidine + UTP => CMP + H+ + UDP  (cytosol)
   Genes: k141_62_264
   KEGG R00516; MetaNetX MNXR105173

19. UTP:uridine 5'-phosphotransferase (UTUP), EC 2.7.1.48
   Uridine + UTP => H+ + UDP + UMP  (cytosol)
   Genes: k141_62_264
   KEGG R00967; MetaNetX MNXR105177